bin_041 (David-Lee86/min-com-choc): UTP and CTP dephosphorylation I
Organism: an organism or community that the file does not name
7 reactions and 10 genes.

1. UTP diphosphohydrolase (RXN-12196)
   H2O + UTP → H+ + phosphate + UDP  (cytosol)

2. Cytidine-5'-monophosphate phosphohydrolase (RXN-14026)
   CMP + H2O → cytidine + phosphate  (cytosol)
   Genes: (bin_041_contig192_302_916_+) or (bin_041_contig192_3_296_+) or (bin_041_contig562_1650_2153_-) or (bin_041_contig562_1098_1601_-) or (bin_041_contig401_5014_5268_+)

3. UTP:ammonia ligase(ADP-forming) (CTPSYN-RXN)
   ATP + UTP + L-glutamine + H2O → 2 H+ + ADP + phosphate + CTP + L-glutamate  (cytosol)
   Genes: (bin_041_contig385_79_240_+) or (bin_041_contig337_2760_4499_+)

4. CTP diphosphohydrolase (RXN-12195)
   H2O + CTP → H+ + phosphate + CDP  (cytosol)

5. nucleoside-diphosphatase (RXN-12198)
   CDP + H2O → phosphate + CMP + H+  (cytosol)
   Genes: (bin_041_contig908_404_562_-) or (bin_041_contig908_576_770_-) or (bin_041_contig908_992_1276_-)

6. nucleoside-diphosphatase (RXN-12197)
   UDP + H2O → phosphate + UMP + H+  (cytosol)
   Genes: (bin_041_contig908_404_562_-) or (bin_041_contig908_576_770_-) or (bin_041_contig908_992_1276_-)

7. Uridine 5'-monophosphate phosphohydrolase (RXN-14025)
   UMP + H2O → uridine + phosphate  (cytosol)
   Genes: (bin_041_contig192_302_916_+) or (bin_041_contig192_3_296_+) or (bin_041_contig562_1650_2153_-) or (bin_041_contig562_1098_1601_-) or (bin_041_contig401_5014_5268_+)

Genes: bin_041_contig192_302_916_+, bin_041_contig192_3_296_+, bin_041_contig562_1650_2153_-, bin_041_contig562_1098_1601_-, bin_041_contig401_5014_5268_+, bin_041_contig385_79_240_+, bin_041_contig337_2760_4499_+, bin_041_contig908_404_562_-, bin_041_contig908_576_770_-, bin_041_contig908_992_1276_-